Butanoate metabolism in Yersinia pseudotuberculosis PB1
Subsystem of AGORA2 Yersinia pseudotuberculosis PB1, a genome-scale metabolic model of Yersinia pseudotuberculosis PB1, version 2.01. It holds 8 reactions and 9 genes.

reaction | equation | compartment | EC | gene rule | PMID
(S)-3-Hydroxybutanoyl-coa[c] 3-epimerase | (S)-3-hydroxybutanoyl-CoA(4-) <-> (R)-3-hydroxybutanoyl-CoA(4-) | cytosol | 5.1.2.3 | (BZ16_RS10700 or BZ16_RS19545) or (BZ16_RS19545 or BZ16_RS10700) | -
acyl-CoA dehydrogenase (hexanoyl-CoA) | H+ + trans-Hex-2-enoyl-CoA + NADH <-> Hexanoyl-CoA (n-C6:0CoA) + NAD+ | cytosol | 1.3.8.1 | BZ16_RS01720 | -
Hydroxymethylglutaryl-CoA lyase | Hydroxymethylglutaryl-CoA -> Acetoacetate + Acetyl-CoA | cytosol | 4.1.3.4 | BZ16_RS06975 | -
acetyl-CoA: 4-hydroxybutanoate CoA transferase | 4-Hydroxybutanoate + Acetyl-CoA <-> 4-Hydroxybutyryl-CoA + Acetate | cytosol | 2.8.3.- | BZ16_RS06965 | -
malate decarboxylating oxidoreductase (decarboxylating) | D-Malate + NAD+ -> CO2 + NADH + Pyruvate | cytosol | 1.1.1.83 | BZ16_RS10160 and BZ16_RS10160 | -
succinate-semialdehyde dehydrogenase (NAD), reversible | H2O + NAD+ + Succinic semialdehyde <-> 2 H+ + NADH + Succinate | cytosol | 1.2.1.16, 1.2.1.24 | WP_011191918.1 | -
acyl-CoA dehydrogenase (butanoyl-CoA) | crotonoyl-CoA(4-) + H+ + NADH <-> Butanoyl-CoA + NAD+ | cytosol | 1.3.8.1 | BZ16_RS01720 or BZ16_RS21110 | -
acyl-CoA dehydrogenase (butanoyl-CoA) | Butanoyl-CoA + FAD -> crotonoyl-CoA(4-) + FADH2 | cytosol | - | EL213_RS18515 | -